A KEGG organism pathway
Organism: Acinetobacter baumannii AB030 (Prokaryotes > Bacteria > other Gammaproteobacteria > Acinetobacter)
Genes are placed on KEGG's reference pathway by orthology. The organism may not use every step.

Reaction sequence 1:
Step 1: Choline => Betaine aldehyde. Choline + Acceptor <=> Betaine aldehyde + Reduced acceptor (R01025, EC 1.1.99.1). Catalysed by choline dehydrogenase: IX87_00900, IX87_20025, IX87_20085.
Step 2: Betaine aldehyde => Betaine. Betaine aldehyde + NAD+ + H2O <=> Betaine + NADH + 2 H+ (R02565, EC 1.2.1.8). Catalysed by betaine-aldehyde dehydrogenase: IX87_00895, IX87_05440. Alternatively: Betaine aldehyde + NADP+ + H2O <=> Betaine + NADPH + 2 H+ (R02566, EC 1.2.1.8). Catalysed by betaine-aldehyde dehydrogenase: IX87_00895, IX87_05440.

Reaction sequence 2 (genes listed for only part of it):
Step 1: Tetrahydrofolate <=> 5,10-Methylenetetrahydrofolate. 5,10-Methylenetetrahydrofolate + Glycine + H2O <=> Tetrahydrofolate + L-Serine (R00945, EC 2.1.2.1). Catalysed by glycine hydroxymethyltransferase: glyA (IX87_07645).
Step 2: 5,10-Methylenetetrahydrofolate <=> 5,10-Methenyltetrahydrofolate. 5,10-Methylenetetrahydrofolate + NADP+ <=> 5,10-Methenyltetrahydrofolate + NADPH (R01220, EC 1.5.1.5). Catalysed by methylenetetrahydrofolate dehydrogenase (NADP+) / methenyltetrahydrofolate cyclohydrolase: IX87_09915.
Step 3: 5,10-Methenyltetrahydrofolate <=> 10-Formyltetrahydrofolate. 5,10-Methenyltetrahydrofolate + H2O <=> 10-Formyltetrahydrofolate + H+ (R01655, EC 3.5.4.9). Catalysed by methylenetetrahydrofolate dehydrogenase (NADP+) / methenyltetrahydrofolate cyclohydrolase: IX87_09915.
Step 4: 10-Formyltetrahydrofolate <=> Tetrahydrofolate. Reaction R00943. No gene is listed for this step.

Reaction sequence 3 (genes listed for only part of it):
Step 1: L-Methionine => S-Adenosyl-L-methionine. Orthophosphate + Diphosphate + S-Adenosyl-L-methionine <=> ATP + L-Methionine + H2O (R00177, EC 2.5.1.6). Catalysed by S-adenosylmethionine synthetase: IX87_02540.
Step 2: S-Adenosyl-L-methionine => S-Adenosyl-L-homocysteine. S-Adenosyl-L-methionine + DNA cytosine <=> S-Adenosyl-L-homocysteine + 5-Methylcytosine in DNA (R04858, EC 2.1.1.37). Catalysed by DNA (cytosine-5)-methyltransferase 1: IX87_01450.
Step 3: S-Adenosyl-L-homocysteine => L-Homocysteine. S-Adenosyl-L-homocysteine + H2O <=> Adenosine + L-Homocysteine (R00192, EC 3.13.2.1). Catalysed by adenosylhomocysteinase: IX87_08045.
Step 4: L-Serine + L-Homocysteine => L-Cystathionine. Reaction R01290. No gene is listed for this step.

Further reactions:
5-Methyltetrahydrofolate <=> Tetrahydrofolate. 5-Methyltetrahydrofolate + L-Homocysteine <=> Tetrahydrofolate + L-Methionine (R00946, EC 2.1.1.13). Catalysed by 5-methyltetrahydrofolate--homocysteine methyltransferase: IX87_00675.
5,10-Methylenetetrahydrofolate <=> Dihydrofolate. dUMP + 5,10-Methylenetetrahydrofolate <=> Dihydrofolate + dTMP (R02101, EC 2.1.1.45). Catalysed by thymidylate synthase: IX87_16890.
Dihydrofolate <=> Tetrahydrofolate. Tetrahydrofolate + NAD+ <=> Dihydrofolate + NADH + H+ (R00936, EC 1.5.1.3). Catalysed by dihydrofolate reductase: IX87_16885.
Dihydrofolate <=> Tetrahydrofolate. Tetrahydrofolate + NADP+ <=> Dihydrofolate + NADPH + H+ (R00939, EC 1.5.1.3). Catalysed by dihydrofolate reductase: IX87_16885.
5,10-Methylenetetrahydrofolate => 5-Methyltetrahydrofolate. 5-Methyltetrahydrofolate + NAD+ <=> 5,10-Methylenetetrahydrofolate + NADH + H+ (R07168, EC 1.5.1.54). Catalysed by methylenetetrahydrofolate reductase (NADH): IX87_08050, IX87_20330.
Folinic acid => 5,10-Methenyltetrahydrofolate. ATP + Folinic acid + H+ <=> ADP + Orthophosphate + 5,10-Methenyltetrahydrofolate (R02301, EC 6.3.3.2). Catalysed by 5-formyltetrahydrofolate cyclo-ligase: IX87_00320.
5,10-Methenyltetrahydrofolate => Tetrahydrofolate. 5'-Phosphoribosylglycinamide + 5,10-Methenyltetrahydrofolate + H2O <=> 5'-Phosphoribosyl-N-formylglycinamide + Tetrahydrofolate (R04326, EC 2.1.2.2). Catalysed by phosphoribosylglycinamide formyltransferase 1: IX87_09540.
10-Formyltetrahydrofolate => Tetrahydrofolate. 10-Formyltetrahydrofolate + H2O <=> Formate + Tetrahydrofolate (R00944, EC 3.5.1.10). Catalysed by formyltetrahydrofolate deformylase: IX87_16855.
10-Formyltetrahydrofolate <=> Tetrahydrofolate. 10-Formyltetrahydrofolate + 5'-Phosphoribosylglycinamide <=> Tetrahydrofolate + 5'-Phosphoribosyl-N-formylglycinamide (R04325, EC 2.1.2.2). Catalysed by phosphoribosylglycinamide formyltransferase 1: IX87_09540.
10-Formyltetrahydrofolate <=> Tetrahydrofolate. 10-Formyltetrahydrofolate + 1-(5'-Phosphoribosyl)-5-amino-4-imidazolecarboxamide <=> Tetrahydrofolate + 1-(5'-Phosphoribosyl)-5-formamido-4-imidazolecarboxamide (R04560, EC 2.1.2.3). Catalysed by phosphoribosylaminoimidazolecarboxamide formyltransferase / IMP cyclohydrolase: purH (IX87_06925).
Folate => Tetrahydrofolate. Tetrahydrofolate + 2 NAD+ <=> Folate + 2 NADH + 2 H+ (R00937, EC 1.5.1.3). Catalysed by dihydrofolate reductase: IX87_16885.
Folate => Tetrahydrofolate. Tetrahydrofolate + 2 NADP+ <=> Folate + 2 NADPH + 2 H+ (R00940, EC 1.5.1.3). Catalysed by dihydrofolate reductase: IX87_16885.
Folate <=> Dihydrofolate. Dihydrofolate + NAD+ <=> Folate + NADH + H+ (R02235, EC 1.5.1.3). Catalysed by dihydrofolate reductase: IX87_16885.
Folate <=> Dihydrofolate. Dihydrofolate + NADP+ <=> Folate + NADPH + H+ (R02236, EC 1.5.1.3). Catalysed by dihydrofolate reductase: IX87_16885.

Other genes on the map:
IX87_10090: dihydrolipoamide dehydrogenase [K00382; EC 1.8.1.4]
IX87_11600: dihydrolipoamide dehydrogenase [K00382; EC 1.8.1.4]
IX87_19405: dihydrolipoamide dehydrogenase [K00382; EC 1.8.1.4]
IX87_02475: glycine cleavage system protein H [K02437]

Name of this pathway: One carbon pool by folate - Acinetobacter baumannii AB030
KEGG pathway abau00670
Class: Metabolism > Metabolism of cofactors and vitamins

Modules complete in this genome:
Tetrahydrofolate biosynthesis, GTP => THF (M00126)
Betaine biosynthesis, choline => betaine (M00555)
